AGORA2 Staphylococcus hominis subsp hominis C80: Sulfur metabolism
Organism: Staphylococcus hominis subsp hominis C80
6 reactions and 9 genes.

1. Adenosine phosphosulfate reductase (Menaquinol), EC 1.8.4.8
   Menaquinol 8 + Phosphoadenosine phosphosulfate -> 2 H+ + Menaquinone 8 + adenosine 3,5-bismonophosphate(4-) + Sulfite  (cytosol)
   Genes: 435837.3.376_12.peg

2. sulfite reductase (NADPH2), EC 1.8.1.2
   5 H+ + 3 NADPH + Sulfite -> 3 H2O + Hydrogen sulfide + 3 NADP+  (cytosol)
   Genes: 435837.3.377_15.peg or 435837.3.378_14.peg

3. Thiosulfate thiol sulfurtransferase
   2 Reduced glutathione + thiosulfate(2-) <-> Oxidized glutathione + Hydrogen sulfide + Sulfite  (cytosol)
   Genes: g.1455.peg.313 or g.1455.peg.163
   MetaNetX MNXR84885

4. Sulfate adenyltransferase, EC 2.7.7.4
   ATP + GTP + H2O + sulfate -> 5-adenylyl sulfate(2-) + GDP + phosphate + Diphosphate  (cytosol)
   Genes: 435837.3.peg.382
   MetaNetX MNXR69878

5. AMP,sulfite:thioredoxin-disulfide oxidoreductase(adenosine-5-phosphosulfate-forming), EC 1.8.4.10
   H2O + Phosphoadenosine phosphosulfate + Reduced thioredoxin -> AMP + 2 H+ + phosphate + Sulfite + Oxidized thioredoxin  (cytosol)
   Genes: g.1455.peg.1156 and g.1455.peg.1156
   MetaNetX MNXR81713

6. Thioredoxin reductase (EC 1.8.1.9)
   H+ + NADPH + Oxidized thioredoxin <-> NADP+ + Reduced thioredoxin  (cytosol)
   Genes: g.1455.peg.625 or g.1455.peg.1831
   MetaNetX MNXR84310

Genes: 435837.3.376_12.peg, g.1455.peg.1156, 435837.3.peg.382, 435837.3.377_15.peg, 435837.3.378_14.peg, g.1455.peg.625, g.1455.peg.1831, g.1455.peg.313, g.1455.peg.163